One subsystem of model_r8 (LabFisUFV/lista-GEM), a genome-scale metabolic model of an organism or community that the file does not name: 8 reactions and 7 genes.
The model file names no subsystems; reactions are grouped by the subsystem or pathway that their identifiers have in BiGG, VMH, KEGG or MetaCyc, so a group may be only a fragment of its pathway.

1. alkane oxidase (C10)
   decane + H+ + NADPH + oxygen => decanol + H2O + NADP(+)  (cytoplasm)
   Genes: ODQ72881.1 or ODQ74184.1 or ODQ74185.1
   Note: Included by getModelFromHomology

2. long-chain alcohol dehydrogenase (C10)
   decanol + H2O + 2 NAD <=> decanal + 2 H+ + 2 NADH  (cytoplasm)
   Genes: ODQ68773.1 or ODQ69736.1 or ODQ71100.1 or ODQ73546.1
   Note: Included by getModelFromHomology

3. long-chain aldehyde dehydrogenase (C10), EC 1.2.1.48
   decanal + H2O + NAD => decanoate + 2 H+ + NADH  (cytoplasm)
   Genes: ODQ68773.1 or ODQ69736.1 or ODQ71100.1 or ODQ73546.1
   Note: Included by getModelFromHomology

4. alkane oxidase (C12)
   dodecane + H+ + NADPH + oxygen => dodecanol + H2O + NADP(+)  (cytoplasm)
   Genes: ODQ72881.1 or ODQ74184.1 or ODQ74185.1
   Note: Included by getModelFromHomology

5. long-chain alcohol dehydrogenase (C12)
   dodecanol + H2O + 2 NAD <=> dodecanal + 2 H+ + 2 NADH  (cytoplasm)
   Genes: ODQ68773.1 or ODQ69736.1 or ODQ71100.1 or ODQ73546.1
   Note: Included by getModelFromHomology

6. long-chain aldehyde dehydrogenase (C12), EC 1.2.1.48
   dodecanal + H2O + NAD => decanoate + 2 H+ + NADH  (cytoplasm)
   Genes: ODQ68773.1 or ODQ69736.1 or ODQ71100.1 or ODQ73546.1
   Note: Included by getModelFromHomology

7. alkane oxidase (C16)
   hexadecane + H+ + NADPH + oxygen => hexadecanol + H2O + NADP(+)  (cytoplasm)
   Genes: ODQ72881.1 or ODQ74184.1 or ODQ74185.1
   Note: Included by getModelFromHomology

8. long-chain alcohol dehydrogenase (C16)
   hexadecanol + H2O + 2 NAD <=> hexadecanal + 2 H+ + 2 NADH  (cytoplasm)
   Genes: ODQ68773.1 or ODQ69736.1 or ODQ71100.1 or ODQ73546.1
   Note: Included by getModelFromHomology

Subsystem: Alkane metabolism